CS_bin_19_pep (JianfengLiu1/Biohydrogen_GEMs_iMeta): genome-scale metabolic model of an organism or community that the file does not name
File CS_bin_19_pep.xml in the GitHub repository JianfengLiu1/Biohydrogen_GEMs_iMeta.

The model has 1044 reactions, 743 metabolites and 317 genes. Metabolites by compartment: cytosol 496, extracellular space 134, periplasm 113.
The model file names no subsystems; reactions are grouped by the subsystem or pathway that their identifiers have in BiGG, VMH, KEGG or MetaCyc, so a group may be only a fragment of its pathway.

Subsystems (reactions, genes):
- Reactions with no subsystem: 142, 4
- Nucleotide Salvage Pathway: 70, 28
- Transport, Inner Membrane: 66, 18
- Alternate Carbon Metabolism: 59, 39
- Transport: 58, 29
- Cofactor and Prosthetic Group Biosynthesis: 43, 33
- Glycerophospholipid metabolism: 40, 5
- Nucleotide Metabolism: 35, 8
- Transport, Outer Membrane Porin: 31, 0
- Cell Envelope Biosynthesis: 29, 13
- Transport, extracellular: 27, 7
- Purine and Pyrimidine Biosynthesis: 24, 22
- Glycolysis / Gluconeogenesis: 20, 13
- Inorganic Ion Transport and Metabolism: 17, 7
- Murein Recycling: 16, 8
- Pyrimidine metabolism: 15, 3
- Arginine and proline metabolism: 13, 9
- Methionine Metabolism: 13, 9
- Membrane Lipid Metabolism: 11, 1
- Folate Metabolism: 11, 10
- ATP-driven transport: 11, 4
- Tyrosine, Tryptophan, and Phenylalanine Metabolism: 10, 7
- Murein Biosynthesis: 10, 7
- Transport, Outer Membrane: 9, 1
- Pyruvate metabolism: 8, 11
- Fatty Acid Metabolism: 8, 1
- Pentose phosphate pathway: 8, 9
- Metabolite Repair: 8, 2
- Amino Acid Metabolism: 7, 0
- Exchange and demand reactions: 7, 0
- Lipids: 7, 3
- Butanoate metabolism: 7, 3
- Alanine and Aspartate Metabolism: 7, 8
- Threonine and Lysine Metabolism: 7, 7
- Fatty acid activation: 7, 1
- Cofactor and Prosthetic Group Metabolism: 7, 5
- Glycine and Serine Metabolism: 7, 8
- Fatty Acid Degradation: 6, 1
- Purine metabolism: 6, 3
- Fructose and mannose metabolism: 6, 3
- Lipid Metabolism: 5, 1
- Secondary transporters: 5, 4
- Oxidative Phosphorylation: 5, 6
- Xylan Metabolism: 5, 4
- Glutamate metabolism: 5, 5
- Histidine metabolism: 5, 4
- PHAs Metabolism: 5, 0
- Galactose metabolism: 4, 2
- Valine, leucine and isoleucine degradation: 4, 2
- Fatty acid synthesis: 4, 4
- Phosphonate and phosphate metabolism: 4, 1
- Nucleotides and nucleic acids: 3, 3
- Glycine, serine and threonine metabolism: 3, 3
- Heavy Metal Tolerance: 3, 2
- Amino acids and related molecules: 3, 2
- Folate biosynthesis: 3, 2
- Valine, leucine, and isoleucine metabolism: 3, 1
- Mannan Metabolism: 3, 1
- NAD Metabolism: 3, 3
- Anaplerotic Reactions: 3, 3
- Nucleotides: 2, 1
- Purine metabolism (De novo): 2, 2
- Methylglyoxal Metabolism: 2, 2
- Cysteine Metabolism: 2, 4
- Propanoate metabolism: 2, 0
- Starch and sucrose metabolism: 2, 4
- Aromatic Compound degradation: 2, 0
- Phenylalanine, tyrosine and tryptophan biosynthesis: 2, 0
- Polyprenyl Metabolism: 2, 1
- Central Metabolism: 2, 3
- Glucan Metabolism: 2, 3
- Glyoxylate Metabolism: 2, 2
- Glutathione metabolism: 2, 1
- Biomass and maintenance functions: 2, 2
- TCA cycle: 2, 2
- Selenoamino acid metabolism: 2, 1
- Aminosugar metabolism: 2, 2
- Urea cycle and metabolism of amino groups: 1, 0
- Aromatic Acid Breakdown: 1, 1
- Pentose and glucuronate interconversions: 1, 1
- IMP Biosynthesis: 1, 1
- Cell Envelope Biosynthesis, Cellulose Metabolism: 1, 1
- Lysine degradation: 1, 2
- Cellulose Metabolism: 1, 0
- Carbon metabolism: 1, 0
- Glyoxylate and dicarboxylate metabolism: 1, 3
- Pyrimidine Biosynthesis: 1, 0
- Pyrimidine metabolism (De novo): 1, 0
- Iron uptake and metabolism: 1, 0
- One carbon pool by folate: 1, 1
- Putative Transporters: 1, 0
- Glycerolipid metabolism: 1, 1
- Carbohydrate Metabolism: 1, 1
- Nitrite metabolism: 1, 1
- Transport of unknown mechanism: 1, 0
- Transport, solvent extrusion: 1, 1
- Fatty acid elongation: 1, 3
- Citric Acid Cycle: 1, 2
- Carbohydrates and related molecules: 1, 1
- Laminarine Metabolism: 1, 2
- Alternate Carbon: 1, 0
- Terpenoid backbone biosynthesis: 1, 1
- Cysteine and methionine metabolism: 1, 0
- Cofactor biosynthesis: Folate biosynthesis: 1, 1
- Oxidoreduction of electron transfer metabolites: 1, 2
- Nicotinate and nicotinamide metabolism: 1, 1
- Other: 1, 0
- Vitamin B6 metabolism: 1, 0
- Energy Production and Conversion: 1, 1
- Translation: 1, 1
- ROS Detoxification: 1, 2
- Thiamine metabolism: 1, 0
- PEP-dependent transporter: 1, 0
- Amino sugar and nucleotide sugar metabolism: 1, 0
- Stickland Reaction: 1, 1
- Channel-type facilitator: 1, 2

Biomass reaction Biomass reaction: 0.000223 10-Formyltetrahydrofolate + 0.513689 L-Alanine + 0.000223 S-Adenosyl-L-methionine + 0.295792 L-Arginine + 0.241055 L-Asparagine + 0.241055 L-Aspartate + 54.1248 ATP + 0.005205 Calcium + 0.005205 Chloride + 0.000576 Coenzyme A + 0.0001 Co2+ + 0.133508 CTP + 0.000709 Copper + 0.09158 L-Cysteine + 0.026166 DATP + 0.027017 DCTP + 0.027017 DGTP + 0.026166 DTTP + 0.000223 Flavin adenine dinucleotide oxidized + 0.006715 Fe2+ + 0.007808 Iron (Fe3+) + 0.26316 L-Glutamine + 0.26316 L-Glutamate + 0.612638 Glycine + 0.215096 GTP + 48.6015 H2O + 0.094738 L-Histidine + 0.290529 L-Isoleucine + 0.195193 Potassium + 0.450531 L-Leucine + 0.343161 L-Lysine + 0.153686 L-Methionine + 0.008675 Magnesium + 0.000223 5,10-Methylenetetrahydrofolate + 0.000691 Manganese + 0.0001 Menaquinol 8 + 0.001831 Nicotinamide adenine dinucleotide + 0.000447 Nicotinamide adenine dinucleotide phosphate + 0.185265 L-Phenylalanine + 0.221055 L-Proline + 0.000223 Pyridoxal 5'-phosphate + 0.000223 Riboflavin C17H20N4O6 + 0.215792 L-Serine + 0.004338 Sulfate + 0.000223 5,6,7,8-Tetrahydrofolate + 0.000223 Thiamine diphosphate + 0.253687 L-Threonine + 0.056843 L-Tryptophan + 0.137896 L-Tyrosine + 0.1 Undecaprenyl-diphospho-N-acetylmuramoyl-(N-acetylglucosamine)-L-ala-D-glu-meso-2,6-diaminopimeloyl-D-ala-D-ala + 0.144104 UTP + 0.423162 L-Valine + 0.000341 Zinc => 53.95 ADP + 53.95 H+ + 53.9457 Phosphate + 0.773903 Diphosphate